Cofactor and Prosthetic Group Biosynthesis in an organism or community that the file does not name
Subsystem of SRR9275336.asm1 (Gibbons-Lab/2021_microbiome_course_data), a genome-scale metabolic model of an organism or community that the file does not name. It holds 102 reactions and 71 genes.
The model file names no subsystems; reactions are grouped by the subsystem or pathway that their identifiers have in BiGG, VMH, KEGG or MetaCyc, so a group may be only a fragment of its pathway.

1. 4-amino-4-deoxychorismate synthase (ADCS), EC 2.6.1.85
   Chorismate + L-Glutamine → 4-amino-4-deoxychorismate + L-Glutamate  (cytosol)
   Genes: k141_20_32 or k141_86_34 or (k141_20_32 and k141_86_34)

2. 4-aminobenzoate synthase (ADCL), EC 4.1.3.38
   4-amino-4-deoxychorismate → 4-Aminobenzoate + H+ + Pyruvate  (cytosol)
   Genes: k141_20_32

3. Dihydropteroate synthase (DHPS2), EC 2.5.1.15
   4-Aminobenzoate + 6-hydroxymethyl-dihydropterin pyrophosphate → Dihydropteroate + Diphosphate  (cytosol)
   Genes: k141_95_271

4. Dihydrofolate synthase (DHFS), EC 6.3.2.12, 6.3.2.17
   ATP + Dihydropteroate + L-Glutamate → ADP + 7,8-Dihydrofolate + H+ + Phosphate  (cytosol)
   Genes: k141_52_145

5. Dihydrofolate reductase (DHFR), EC 1.5.1.3
   7,8-Dihydrofolate + H+ + NADPH ⇌ NADP+ + 5,6,7,8-Tetrahydrofolate  (cytosol)
   Genes: k141_95_271 or k141_95_290 or k141_95_291

6. 1-deoxy-D-xylulose 5-phosphate synthase (DXPS), EC 2.2.1.7
   Glyceraldehyde 3-phosphate + H+ + Pyruvate → CO2 + 1-deoxy-D-xylulose 5-phosphate  (cytosol)
   Genes: k141_66_40

7. 1-deoxy-D-xylulose reductoisomerase (DXPRIi), EC 1.1.1.267
   1-deoxy-D-xylulose 5-phosphate + H+ + NADPH → 2-C-methyl-D-erythritol 4-phosphate + NADP+  (cytosol)
   Genes: k141_95_35

8. 2-C-methyl-D-erythritol 4-phosphate cytidylyltransferase (MEPCT), EC 2.7.7.60
   2-C-methyl-D-erythritol 4-phosphate + CTP + H+ → 4-(cytidine 5'-diphospho)-2-C-methyl-D-erythritol + Diphosphate  (cytosol)
   Genes: k141_77_69

9. 4-(cytidine 5'-diphospho)-2-C-methyl-D-erythritol kinase (CDPMEK), EC 2.7.1.148
   4-(cytidine 5'-diphospho)-2-C-methyl-D-erythritol + ATP → 2-phospho-4-(cytidine 5'-diphospho)-2-C-methyl-D-erythritol + ADP + H+  (cytosol)
   Genes: k141_75_15

10. 2-C-methyl-D-erythritol 2,4-cyclodiphosphate synthase (MECDPS), EC 4.6.1.12
   2-phospho-4-(cytidine 5'-diphospho)-2-C-methyl-D-erythritol → 2-C-methyl-D-erythritol 2,4-cyclodiphosphate + CMP  (cytosol)
   Genes: k141_66_173

11. 2C-methyl-D-erythritol 2,4 cyclodiphosphate dehydratase (MECDPDH2)
   2-C-methyl-D-erythritol 2,4-cyclodiphosphate + NADH → 1-hydroxy-2-methyl-2-(E)-butenyl 4-diphosphate + H2O + NAD+  (cytosol)
   Genes: k141_95_34

12. 1-hydroxy-2-methyl-2-(E)-butenyl 4-diphosphate reductase (dmpp) (DMPPS), EC 1.17.1.2
   1-hydroxy-2-methyl-2-(E)-butenyl 4-diphosphate + H+ + NADH → Dimethylallyl diphosphate + H2O + NAD+  (cytosol)
   Genes: k141_52_137 or k141_66_178

13. Dimethylallyltranstransferase (DMATT), EC 2.5.1.1
   Dimethylallyl diphosphate + Isopentenyl diphosphate → Geranyl diphosphate + Diphosphate  (cytosol)
   Genes: k141_52_72

14. Geranyltranstransferase (GRTT), EC 2.5.1.10
   Geranyl diphosphate + Isopentenyl diphosphate → Farnesyl diphosphate + Diphosphate  (cytosol)
   Genes: k141_52_72 or k141_95_31

15. Octaprenyl pyrophosphate synthase (OCTDPS), EC 2.5.1.90
   Farnesyl diphosphate + 5 Isopentenyl diphosphate → All-trans-Octaprenyl diphosphate + 5 Diphosphate  (cytosol)
   Genes: k141_52_72

16. 1,4-dihydroxy-2-naphthoate octaprenyltransferase (DHNAOT)
   1,4-Dihydroxy-2-naphthoate + All-trans-Octaprenyl diphosphate → 2-Demethylmenaquinone 8 + CO2 + H+ + Diphosphate  (cytosol)
   Genes: k141_95_302

17. 1,4-dihydroxy-2-naphthoate octaprenyltransferase (DHNAOT4), EC 2.5.1.74
   1,4-Dihydroxy-2-naphthoate + H+ + All-trans-Octaprenyl diphosphate → 2-Demethylmenaquinol 8 + CO2 + Diphosphate  (cytosol)
   Genes: k141_95_302

18. Hydroxybenzoate octaprenyltransferase (HBZOPT), EC 2.5.1.39
   4-Hydroxybenzoate + All-trans-Octaprenyl diphosphate → 3-Octaprenyl-4-hydroxybenzoate + Diphosphate  (cytosol)

19. Octaprenyl-hydroxybenzoate decarboxylase (OPHBDC), EC 4.1.1.98
   3-Octaprenyl-4-hydroxybenzoate + H+ → 2-Octaprenylphenol + CO2  (cytosol)

20. 2-Octaprenylphenol hydroxylase (OPHHX)
   2-Octaprenylphenol + 0.5 O2 → 2-Octaprenyl-6-hydroxyphenol  (cytosol)
   Genes: k141_49_7

21. Undecaprenyl diphosphate synthase (UDCPDPS), EC 2.5.1.31
   Farnesyl diphosphate + 8 Isopentenyl diphosphate + H+ → 8 Diphosphate + Undecaprenyl diphosphate  (cytosol)
   Genes: k141_95_31

22. 1-hydroxy-2-methyl-2-(E)-butenyl 4-diphosphate reductase (ipdp) (IPDPS), EC 1.17.1.2
   1-hydroxy-2-methyl-2-(E)-butenyl 4-diphosphate + H+ + NADH → H2O + Isopentenyl diphosphate + NAD+  (cytosol)
   Genes: k141_52_137 or k141_66_178

23. Thiazole phosphate synthesis (THZPSN)
   ATP + L-Cysteine + 1-deoxy-D-xylulose 5-phosphate + L-Tyrosine → 4-Hydroxy-benzyl alcohol + 4-Methyl-5-(2-phosphoethyl)-thiazole + L-Alanine + AMP + CO2 + H2O + H+ + Diphosphate  (cytosol)
   Genes: k141_52_120 or k141_66_116 or k141_66_117 or (k141_52_120 and k141_66_116) or (k141_52_120 and k141_66_117) or (k141_66_116 and k141_66_117) or (k141_52_120 and k141_66_116 and k141_66_117)

24. Thiamine-phosphate diphosphorylase (TMPPP), EC 2.5.1.3
   2-Methyl-4-amino-5-hydroxymethylpyrimidine diphosphate + 4-Methyl-5-(2-phosphoethyl)-thiazole + H+ → Diphosphate + Thiamin monophosphate  (cytosol)
   Genes: k141_95_17 or k141_95_19

25. Thiamine-phosphate kinase (TMPK), EC 2.7.4.16
   ATP + Thiamin monophosphate → ADP + Thiamine diphosphate  (cytosol)

26. Thiamin pyrophosphatase (TDP), EC 3.6.1.-, 3.6.1.15
   H2O + Thiamine diphosphate → H+ + Phosphate + Thiamin monophosphate  (cytosol)
   Genes: k141_77_26

27. Alanine transaminase (ALATA_L2)
   L-Alanine + Pyridoxal 5'-phosphate → Pyridoxamine 5'-phosphate + Pyruvate  (cytosol)
   Genes: k141_66_138

28. Hypothetical enyme (HYPOE), EC 3.1.3.74
   H2O + Pyridoxamine 5'-phosphate → Phosphate + Pyridoxamine  (cytosol)

29. Pyridoxamine kinase (PYDAMK), EC 2.7.1.35
   ATP + Pyridoxamine → ADP + H+ + Pyridoxamine 5'-phosphate  (cytosol)
   Genes: k141_74_31

30. Glutamyl-tRNA synthetase (GLUTRS), EC 6.1.1.17, 6.1.1.24
   ATP + L-Glutamate + TRNA (Glu) → AMP + L-Glutamyl-tRNA(Glu) + Diphosphate  (cytosol)
   Genes: k141_49_39

31. Glutamyl-tRNA reductase (GLUTRR), EC 1.2.1.70
   L-Glutamyl-tRNA(Glu) + H+ + NADPH → L-Glutamate 1-semialdehyde + NADP+ + TRNA (Glu)  (cytosol)

32. Glutamate-1-semialdehyde aminotransferase (G1SAT), EC 5.4.3.8
   L-Glutamate 1-semialdehyde ⇌ 5-Amino-4-oxopentanoate  (cytosol)
   Genes: k141_31_4

33. Porphobilinogen synthase (PPBNGS), EC 4.2.1.24
   2 5-Amino-4-oxopentanoate → 2 H2O + H+ + Porphobilinogen  (cytosol)

34. Pyridoxal 5-phosphate synthase (PYDXS), EC 4.3.3.6
   Glyceraldehyde 3-phosphate + L-Glutamine + D-Ribulose 5-phosphate ⇌ L-Glutamate + 3 H2O + H+ + Phosphate + Pyridoxal 5'-phosphate  (cytosol)
   Genes: k141_66_27 or (k141_66_27 and k141_66_28)

35. D-alanine transaminase (ALATA_D2)
   D-Alanine + Pyridoxal 5'-phosphate → Pyridoxamine 5'-phosphate + Pyruvate  (cytosol)
   Genes: k141_66_138

36. Pyridoxal 5-phosphate phosphatase (PYDXPP), EC 3.1.3.74
   H2O + Pyridoxal 5'-phosphate → Phosphate + Pyridoxal  (cytosol)
   Genes: k141_82_71

37. 4-amino-2-methyl-5-phosphomethylpyrimidine synthetase (AMPMS2)
   5-amino-1-(5-phospho-D-ribosyl)imidazole + H2O + NAD+ → 4-Amino-2-methyl-5-phosphomethylpyrimidine + 2 Formate + 3 H+ + NADH  (cytosol)
   Genes: k141_95_17

38. Phosphomethylpyrimidine kinase (PMPK), EC 2.7.4.7
   4-Amino-2-methyl-5-phosphomethylpyrimidine + ATP → 2-Methyl-4-amino-5-hydroxymethylpyrimidine diphosphate + ADP  (cytosol)
   Genes: k141_74_31 or k141_95_19

39. 5-amino-6-(5-phosphoribosylamino)uracil reductase (APRAUR), EC 1.1.1.193
   5-Amino-6-(5'-phosphoribosylamino)uracil + H+ + NADPH → 5-Amino-6-(5'-phosphoribitylamino)uracil + NADP+  (cytosol)
   Genes: k141_75_46

40. Pyrimidine phosphatase (PMDPHT), EC 3.1.3.-, 3.1.3.104
   5-Amino-6-(5'-phosphoribitylamino)uracil + H2O → 4-(1-D-Ribitylamino)-5-aminouracil + Phosphate  (cytosol)

41. Riboflavin synthase (RBFSa), EC 2.5.1.78, 2.5.1.9
   4-(1-D-Ribitylamino)-5-aminouracil + 3,4-dihydroxy-2-butanone 4-phosphate → 6,7-Dimethyl-8-(1-D-ribityl)lumazine + 2 H2O + Phosphate  (cytosol)

42. Riboflavin synthase (RBFSb), EC 2.5.1.9
   2 6,7-Dimethyl-8-(1-D-ribityl)lumazine → 4-(1-D-Ribitylamino)-5-aminouracil + Riboflavin C17H20N4O6  (cytosol)

43. Riboflavin kinase (RBFK), EC 2.7.1.26
   ATP + Riboflavin C17H20N4O6 → ADP + FMN C17H19N4O9P + H+  (cytosol)
   Genes: k141_34_10

44. FMN adenylyltransferase (FMNAT), EC 2.7.7.2
   ATP + FMN C17H19N4O9P + H+ → FAD + Diphosphate  (cytosol)
   Genes: k141_34_10

45. FMN reductase (FMNRx2), EC 1.5.1.-, 1.5.1.38, 1.5.1.39
   FMN C17H19N4O9P + H+ + NADPH → Reduced FMN + NADP+  (cytosol)

46. L-aspartate oxidase (ASPO3)
   L-Aspartate + Ubiquinone-8 → H+ + Iminoaspartate + Ubiquinol-8  (cytosol)
   Genes: k141_52_122

47. Quinolinate synthase (QULNS), EC 2.5.1.72
   Dihydroxyacetone phosphate + Iminoaspartate → 2 H2O + Phosphate + Quinolinate  (cytosol)
   Genes: k141_52_123

48. Nicotinate-nucleotide diphosphorylase (carboxylating) (NNDPR), EC 2.4.2.19
   2 H+ + 5-Phospho-alpha-D-ribose 1-diphosphate + Quinolinate → CO2 + Nicotinate D-ribonucleotide + Diphosphate  (cytosol)
   Genes: k141_52_121

49. L-aspartate oxidase (ASPO4)
   L-Aspartate + Menaquinone 8 → H+ + Iminoaspartate + Menaquinol 8  (cytosol)
   Genes: k141_52_122

50. L-aspartate oxidase (ASPO5), EC 1.5.99
   L-Aspartate + Fumarate → H+ + Iminoaspartate + Succinate  (cytosol)
   Genes: k141_52_122

51. L-aspartate oxidase (ASPO6), EC 1.4.3.16
   L-Aspartate + O2 → Hydrogen peroxide + H+ + Iminoaspartate  (cytosol)
   Genes: k141_52_122

52. 3,4-Dihydroxy-2-butanone-4-phosphate synthase (DB4PS), EC 4.1.99.12
   D-Ribulose 5-phosphate → 3,4-dihydroxy-2-butanone 4-phosphate + Formate  (cytosol)

53. 1-Deoxy-D-xylulose kinase (DXYLK), EC 2.7.1
   ATP + 1-deoxy-D-xylulose → ADP + 1-deoxy-D-xylulose 5-phosphate + H+  (cytosol)
   Genes: k141_95_238

54. Erythrose 4-phosphate dehydrogenase (E4PD), EC 1.2.1.72
   D-Erythrose 4-phosphate + H2O + NAD+ ⇌ 4-Phospho-D-erythronate + 2 H+ + NADH  (cytosol)
   Genes: k141_52_135

55. Erythronate 4-phosphate (4per) dehydrogenase (PERD), EC 1.1.1.290
   4-Phospho-D-erythronate + NAD+ ⇌ H+ + NADH + 2-Oxo-3-hydroxy-4-phosphobutanoate  (cytosol)
   Genes: k141_52_178

56. R01195 (FPRA)
   Reduced ferredoxin + H+ + NADP+ → Oxidized ferredoxin + NADPH  (cytosol)
   Genes: k141_49_115

57. GDP diphosphokinase (GDPDPK), EC 2.7.6.5
   ATP + GDP → AMP + H+ + Guanosine 3',5'-bis(diphosphate)  (cytosol)
   Genes: k141_52_59 or k141_52_92

58. Guanosine-3',5'-bis(diphosphate) 3'-diphosphatase (PPGPPDP), EC 3.1.7.2
   H2O + Guanosine 3',5'-bis(diphosphate) → GDP + Diphosphate  (cytosol)
   Genes: k141_52_59 or k141_52_92

59. Glutathione oxidoreductase (GTHOr), EC 1.8.1.7
   Oxidized glutathione + H+ + NADPH ⇌ 2 Reduced glutathione + NADP+  (cytosol)
   Genes: k141_34_3

60. Glutathione hydralase (periplasmic) (GTHRDHpp), EC 3.4.19.13
   Reduced glutathione + H2O → Cys Gly + L-Glutamate  (periplasm)

61. GTP cyclohydrolase I (GTPCI), EC 3.5.4.16
   GTP + H2O → 2-Amino-4-hydroxy-6-(erythro-1,2,3-trihydroxypropyl)dihydropteridine triphosphate + Formate + H+  (cytosol)
   Genes: k141_95_272

62. Dihydroneopterin triphosphate pyrophosphatase (DNTPPA), EC 3.6.1.67
   2-Amino-4-hydroxy-6-(erythro-1,2,3-trihydroxypropyl)dihydropteridine triphosphate + H2O → Dihydroneopterin monophosphate + H+ + Diphosphate  (cytosol)
   Genes: k141_20_15 or k141_66_18 or k141_75_40 or k141_77_132

63. Dihydroneopterin monophosphate dephosphorylase (DNMPPA), EC 3.6.1.-
   Dihydroneopterin monophosphate + H2O → Dihydroneopterin + Phosphate  (cytosol)
   Genes: k141_66_18 or k141_75_40 or k141_77_132

64. Dihydroneopterin aldolase reversible (DHNPA2r), EC 4.1.2.25
   Dihydroneopterin ⇌ 6-hydroxymethyl dihydropterin + Glycolaldehyde  (cytosol)
   Genes: k141_95_270

65. 6-hydroxymethyl-dihydropterin pyrophosphokinase (HPPK2), EC 2.7.6.3
   6-hydroxymethyl dihydropterin + ATP → 6-hydroxymethyl-dihydropterin pyrophosphate + AMP + H+  (cytosol)
   Genes: k141_95_271

66. GTP diphosphokinase (GTPDPK), EC 2.7.6.5
   ATP + GTP → AMP + Guanosine 3'-diphosphate 5'-triphosphate + H+  (cytosol)
   Genes: k141_52_59 or k141_52_92

67. Guanosine 3'-diphosphate 5'-triphosphate 3'-diphosphatase (GDPTPDP), EC 3.1.7.2
   Guanosine 3'-diphosphate 5'-triphosphate + H2O → GTP + Diphosphate  (cytosol)
   Genes: k141_52_59

68. Guanosine-5'-triphosphate,3'-diphosphate diphosphatase (GTPDPDP), EC 3.6.1.11, 3.6.1.40
   Guanosine 3'-diphosphate 5'-triphosphate + H2O → H+ + Phosphate + Guanosine 3',5'-bis(diphosphate)  (cytosol)
   Genes: k141_66_151 or k141_95_203

69. Hydroxyethylthiazole kinase (HETZK), EC 2.7.1.50
   4-Methyl-5-(2-hydroxyethyl)-thiazole + ATP → 4-Methyl-5-(2-phosphoethyl)-thiazole + ADP + H+  (cytosol)
   Genes: k141_95_16

70. Hydroxymethylpyrimidine kinase (ATP) (HMPK1), EC 2.7.1.49
   4-Amino-5-hydroxymethyl-2-methylpyrimidine + ATP → 4-Amino-2-methyl-5-phosphomethylpyrimidine + ADP + H+  (cytosol)
   Genes: k141_95_19

71. Isochorismate synthase (ICHORS), EC 5.4.4.2
   Chorismate ⇌ Isochorismate  (cytosol)

72. Lipoyl-adenylate protein ligase (LIPAMPL)
   Lipoyl-AMP → AMP + Lipoate (protein bound)  (cytosol)
   Genes: k141_29_22

73. L threonine kinase (LTHRK), EC 2.7.1.177
   ATP + L-Threonine → ADP + H+ + L-Threonine O-3-phosphate  (cytosol)
   Genes: k141_20_31 or k141_95_152

74. NAD diphosphatase (NADDP), EC 3.6.1.22, 3.6.1.9
   H2O + NAD+ → AMP + 2 H+ + NMN  (cytosol)
   Genes: k141_29_17 or k141_95_77

75. Nicotinamide-nucleotide adenylyltransferase (NMNAT), EC 2.7.7.1, 2.7.7.18
   ATP + H+ + NMN → NAD+ + Diphosphate  (cytosol)
   Genes: k141_66_141

76. NAD kinase (NADK), EC 2.7.1.23
   ATP + NAD+ → ADP + H+ + NADP+  (cytosol)
   Genes: k141_66_129

77. NAD synthase (nh3) (NADS1), EC 6.3.1.5, 6.3.5.1
   ATP + Deamino-NAD+ + Ammonium → AMP + H+ + NAD+ + Diphosphate  (cytosol)
   Genes: k141_74_11

78. Nicotinic acid mononucleotide pyrophosphorylase (NAMNPP), EC 6.3.4.21
   ATP + H2O + Nicotinate + 5-Phospho-alpha-D-ribose 1-diphosphate → ADP + Nicotinate D-ribonucleotide + Phosphate + Diphosphate  (cytosol)
   Genes: k141_77_29

79. PDBL_3
   Dihydroxyacetone phosphate + L-Glutamine + D-Ribulose 5-phosphate → L-Glutamate + 3 H2O + H+ + Phosphate + Pyridoxal 5'-phosphate  (cytosol)
   Genes: k141_66_27 and k141_66_28

80. PDBL_4
   Dihydroxyacetone phosphate + L-Glutamine + Alpha-D-Ribose 5-phosphate → L-Glutamate + 3 H2O + H+ + Phosphate + Pyridoxal 5'-phosphate  (cytosol)
   Genes: k141_66_27 and k141_66_28

81. Phosphopantothenoylcysteine decarboxylase (PPCDC), EC 4.1.1.36
   N-((R)-4-Phosphopantothenoyl)-L-cysteine + H+ → CO2 + Pantetheine 4'-phosphate  (cytosol)

82. Pantetheine-phosphate adenylyltransferase (PTPATi), EC 2.7.7.3
   ATP + H+ + Pantetheine 4'-phosphate → Dephospho-CoA + Diphosphate  (cytosol)
   Genes: k141_77_34

83. Dephospho-CoA kinase (DPCOAK), EC 2.7.1.24
   ATP + Dephospho-CoA → ADP + CoA + H+  (cytosol)
   Genes: k141_66_179

84. O-succinylbenzoate-CoA synthase (SUCBZS), EC 4.2.1.113
   2-Succinyl-6-hydroxy-2,4-cyclohexadiene-1-carboxylate → H2O + O-Succinylbenzoate  (cytosol)

85. O-succinylbenzoate-CoA ligase (SUCBZL), EC 6.2.1.26
   ATP + CoA + O-Succinylbenzoate → AMP + Diphosphate + O-Succinylbenzoyl-CoA  (cytosol)
   Genes: k141_81_63

86. Naphthoate synthase (NPHS), EC 4.1.3.36
   O-Succinylbenzoyl-CoA → CoA + 1,4-Dihydroxy-2-naphthoate  (cytosol)

87. Tyrosine lyase (TYRL), EC 4.1.99.19
   S-Adenosyl-L-methionine + NADPH + L-Tyrosine → P-Cresol + 5'-Deoxyadenosine + Dehydroglycine + H+ + L-Methionine + NADP+  (cytosol)
   Genes: k141_66_116

88. 5'-deoxyadenosine nuclosidase (5DOAN)
   5'-Deoxyadenosine + H2O → 5'-deoxyribose + Adenine  (cytosol)
   Genes: k141_77_63

89. Uroporphyrinogen-III synthase (UPP3S), EC 4.2.1.75
   Hydroxymethylbilane → H2O + Uroporphyrinogen III  (cytosol)

90. Uroporphyrinogen decarboxylase (uroporphyrinogen III) (UPPDC1), EC 4.1.1.37
   4 H+ + Uroporphyrinogen III → 4 CO2 + Coproporphyrinogen III  (cytosol)

91. Coproporphyrinogen oxidase (O2 required) (CPPPGO), EC 1.3.3.3
   Coproporphyrinogen III + 2 H+ + O2 → 2 CO2 + 2 H2O + Protoporphyrinogen IX  (cytosol)
   Genes: k141_82_90

92. Protoporphyrinogen oxidase (aerobic) (PPPGO), EC 1.3.3.4
   1.5 O2 + Protoporphyrinogen IX → 3 H2O + Protoporphyrin  (cytosol)

93. Ferrochelatase (FCLT), EC 4.99.1.1
   Fe2+ + Protoporphyrin → 2 H+ + Protoheme  (cytosol)

94. Oxygen Independent coproporphyrinogen-III oxidase (CPPPGO2), EC 1.3.98.3, 1.3.99.22
   2 S-Adenosyl-L-methionine + Coproporphyrinogen III → 2 CO2 + 2 5'-Deoxyadenosine + 2 L-Methionine + Protoporphyrinogen IX  (cytosol)
   Genes: k141_82_90

95. 3-methyl-2-oxobutanoate hydroxymethyltransferase (MOHMT), EC 2.1.2.11
   3-Methyl-2-oxobutanoate + H2O + 5,10-Methylenetetrahydrofolate → 2-Dehydropantoate + 5,6,7,8-Tetrahydrofolate  (cytosol)

96. 2-dehydropantoate 2-reductase (DPR), EC 1.1.1.169
   2-Dehydropantoate + H+ + NADPH → NADP+ + (R)-Pantoate  (cytosol)
   Genes: k141_49_96 or k141_49_97

97. Pantothenate synthase (PANTS), EC 6.3.2.1
   Beta-Alanine + ATP + (R)-Pantoate → AMP + H+ + (R)-Pantothenate + Diphosphate  (cytosol)
   Genes: k141_60_72

98. Pantothenate kinase (PNTK), EC 2.7.1.33
   ATP + (R)-Pantothenate → D-4'-Phosphopantothenate + ADP + H+  (cytosol)
   Genes: k141_66_9

99. 4-Hydroxy-L-threonine kinase (4HTHRK), EC 2.7.1
   4-Hydroxy-L-threonine + ATP → ADP + H+ + O-Phospho-4-hydroxy-L-threonine  (cytosol)

100. 4-Hydroxy-L-threonine synthase (4HTHRS), EC 4.2.3.1
   H2O + O-Phospho-4-hydroxy-L-threonine → 4-Hydroxy-L-threonine + Phosphate  (cytosol)
   Genes: k141_66_137

101. Pyridoxine 5-phosphate phosphatase (PDXPP), EC 3.1.3.74
   H2O + Pyridoxine 5'-phosphate → Phosphate + Pyridoxine  (cytosol)
   Genes: k141_82_71

102. Pyridoxine kinase (PYDXNK), EC 2.7.1.35
   ATP + Pyridoxine → ADP + H+ + Pyridoxine 5'-phosphate  (cytosol)
   Genes: k141_74_31